GCA_009680455.1 (dienerlab/2026_strain_course): indole-3-acetate biosynthesis IV (bacteria)
Organism: an organism or community that the file does not name
8 reactions and 1 gene.

reaction | equation | compartment | EC | gene rule | PMID
rxn00231_c0: Acetamide amidohydrolase | H2O + Acetamide => NH3 + Acetate | cytosol | 3.5.1.4 | WKRD01000013_1_4 | -
rxn01843_c0: 2-phenylacetamide amidohydrolase | H2O + H+ + 2-Phenylacetamide => NH3 + PACT | cytosol | 3.5.1.4 | WKRD01000013_1_4 | -
rxn02222_c0: Indole-3-acetamide amidohydrolase | H2O + Indole-3-acetamide => NH3 + Indoleacetate | cytosol | 3.5.1.4 | WKRD01000013_1_4 | -
rxn02275_c0: 4-Guanidinobutanamide amidohydrolase | H2O + 4-Guanidinobutanamide => NH3 + 4-Guanidinobutanoate | cytosol | 3.5.1.4 | WKRD01000013_1_4 | -
rxn03839_c0: AMID5 | H2O + Acrylamide => NH3 + Acrylate | cytosol | 3.5.1.4 | WKRD01000013_1_4 | -
rxn03869_c0: Acylamide aminohydrolase | H2O + Benzamide => NH3 + Benzoate | cytosol | 3.5.1.4 | WKRD01000013_1_4 | -
rxn06522_c0: Monocarboxylic acid amide amidohydrolase | H2O + Monocarboxylic acid amide => NH3 + Carboxylic acid | cytosol | 3.5.1.4 | WKRD01000013_1_4 | -
rxn38279_c0: Nicotinamidase | H2O + Nicotinamide => NH3 + Niacin | cytosol | 3.5.1.4 | WKRD01000013_1_4 | -